One subsystem of SRR9222242.asm1 (Gibbons-Lab/2021_microbiome_course_data), a genome-scale metabolic model of an organism or community that the file does not name: 7 reactions and 1 gene.
The model file names no subsystems; reactions are grouped by the subsystem or pathway that their identifiers have in BiGG, VMH, KEGG or MetaCyc, so a group may be only a fragment of its pathway.

reaction | equation | compartment | EC | gene rule | PMID
Hydrolysis of galactomannan | Galactomannan(n=4 repeat units mannose, alpha-1,4 man) + 3 H2O → D-Galactose + 3 D-Mannose | cytosol | - | k141_74_23 | -
Hydrolysis of galactomannan | Galactomannan(n=6 repeat units mannose, alpha-1,4 man) + 5 H2O → 2 D-Galactose + 4 D-Mannose | cytosol | - | k141_74_23 | -
Hydrolysis of glucomannan | Glucomannan (n=4 repeat units, glc beta-1,4 man) + 3 H2O → D-Glucose + 3 D-Mannose | cytosol | - | k141_74_23 | -
Hydrolysis of glucomannan | Glucomannan (n=6 repeat units, glc beta-1,4 man) + 5 H2O → 2 D-Glucose + 4 D-Mannose | cytosol | - | k141_74_23 | -
Mannase | H2O + Mannotetraose → D-Mannose + Mannotriose (beta-1,4) | cytosol | - | k141_74_23 | -
Mannase | H2O + Mannotriose (beta-1,4) → D-Mannose + Mannobiose (beta-1,4) | cytosol | - | k141_74_23 | -
Mannase | H2O + Mannobiose (beta-1,4) → 2 D-Mannose | cytosol | - | k141_74_23 | -

Subsystem: Mannan Metabolism